A KEGG organism pathway
Organism: Enterobacter sp. YSU (Prokaryotes > Bacteria > Enterobacteria > Enterobacter)
Projected from a reference pathway through KEGG orthologs, so not all of it need apply to this organism.
Only part of this genome's gene assignments is listed here.

Reaction sequence 1 (genes listed for only part of it)
1) GTP => 2,5-Diamino-6-(5-phospho-D-ribosylamino)pyrimidin-4(3H)-one. GTP + 4 H2O <=> Formate + 2,5-Diamino-6-(5-phospho-D-ribosylamino)pyrimidin-4(3H)-one + 2 Orthophosphate (R00425, EC 3.5.4.25). Catalysed by GTP cyclohydrolase II: ribA (H2Z33_18735).
2) 2,5-Diamino-6-(5-phospho-D-ribosylamino)pyrimidin-4(3H)-one => 5-Amino-6-(5'-phosphoribosylamino)uracil. 2,5-Diamino-6-(5-phospho-D-ribosylamino)pyrimidin-4(3H)-one + H2O <=> 5-Amino-6-(5'-phosphoribosylamino)uracil + Ammonia (R03459, EC 3.5.4.26). Catalysed by diaminohydroxyphosphoribosylaminopyrimidine deaminase / 5-amino-6-(5-phosphoribosylamino)uracil reductase: ribD (H2Z33_02780).
3) 5-Amino-6-(5'-phosphoribosylamino)uracil => 5-Amino-6-(5'-phospho-D-ribitylamino)uracil. 5-Amino-6-(5'-phospho-D-ribitylamino)uracil + NADP+ <=> 5-Amino-6-(5'-phosphoribosylamino)uracil + NADPH + H+ (R03458, EC 1.1.1.193). Catalysed by diaminohydroxyphosphoribosylaminopyrimidine deaminase / 5-amino-6-(5-phosphoribosylamino)uracil reductase: ribD.
4) 5-Amino-6-(5'-phospho-D-ribitylamino)uracil => 5-Amino-6-(1-D-ribitylamino)uracil. 5-Amino-6-(5'-phospho-D-ribitylamino)uracil + H2O <=> 5-Amino-6-(1-D-ribitylamino)uracil + Orthophosphate (R07280, EC 3.1.3.104). Catalysed by FMN hydrolase / 5-amino-6-(5-phospho-D-ribitylamino)uracil phosphatase: yigB (H2Z33_06805).
5) New starting compound: D-Ribulose 5-phosphate => L-3,4-Dihydroxybutan-2-one 4-phosphate. D-Ribulose 5-phosphate <=> L-3,4-Dihydroxybutan-2-one 4-phosphate + Formate (R07281, EC 4.1.99.12). Catalysed by 3,4-dihydroxy 2-butanone 4-phosphate synthase: ribB (H2Z33_11875).
6) 5-Amino-6-(1-D-ribitylamino)uracil + L-3,4-Dihydroxybutan-2-one 4-phosphate => 6,7-Dimethyl-8-(D-ribityl)lumazine. 5-Amino-6-(1-D-ribitylamino)uracil + L-3,4-Dihydroxybutan-2-one 4-phosphate <=> 6,7-Dimethyl-8-(D-ribityl)lumazine + 2 H2O + Orthophosphate (R04457, EC 2.5.1.78). Catalysed by 6,7-dimethyl-8-ribityllumazine synthase: ribE (H2Z33_02775).
7) 6,7-Dimethyl-8-(D-ribityl)lumazine => Riboflavin. Reaction R00066.
8) Riboflavin => FMN. Reaction R00549.
9) FMN => FAD. Reaction R00161.

Further reactions
  FMN => Riboflavin. FMN + H2O <=> Riboflavin + Orthophosphate (R00548, EC 3.1.3.102, 3.1.3.2). Catalysed by acid phosphatase (class B): aphA (H2Z33_06190); FMN hydrolase / 5-amino-6-(5-phospho-D-ribitylamino)uracil phosphatase: yigB.
  Riboflavin => Reduced riboflavin. Reduced riboflavin + NADP+ <=> Riboflavin + NADPH + H+ (R05707, EC 1.5.1.41). Catalysed by NAD(P)H-flavin reductase: fre (H2Z33_06675).
  FMN => Reduced FMN. Reduced FMN + NAD+ <=> FMN + NADH + H+ (R05705, EC 1.5.1.36, 1.5.1.41). Catalysed by flavin reductase (NADH): H2Z33_05000; NAD(P)H-flavin reductase: fre.
  Riboflavin => Reduced riboflavin. Reduced riboflavin + NAD+ <=> Riboflavin + NADH + H+ (R09750, EC 1.5.1.36, 1.5.1.41). Catalysed by flavin reductase (NADH): H2Z33_05000; NAD(P)H-flavin reductase: fre.
  FAD => FADH2. FADH2 + NAD+ <=> FAD + NADH + H+ (R09748, EC 1.5.1.36). Catalysed by flavin reductase (NADH): H2Z33_05000.
  Dimethylallyl diphosphate => Dimethylallyl phosphate. Dimethylallyl diphosphate + H2O <=> Dimethylallyl phosphate + Orthophosphate (R12896, EC 3.6.1.-). Catalysed by ADP-ribose diphosphatase: nudF (H2Z33_11925).
  Prenol => Dimethylallyl phosphate. Prenol + ATP <=> Dimethylallyl phosphate + ADP (R12897, EC 2.7.1.-). Catalysed by hydroxyethylthiazole kinase: thiM (H2Z33_16475).

The pathway described above: Riboflavin metabolism - Enterobacter sp. YSU
KEGG pathway enty00740
Class: Metabolism > Metabolism of cofactors and vitamins

Modules complete in this genome
  Riboflavin biosynthesis, plants and bacteria, GTP => riboflavin/FMN/FAD (M00125)
